Model Exported from COBRA Toolbox (hongzhonglu/yeast_GEM_multi_omics_analysis): Phenylalanine, tyrosine and tryptophan biosynthesis
Organism: Saccharomyces cerevisiae S288C
21 reactions and 14 genes.

reaction | equation | compartment | EC | gene rule | PMID
2-deoxy-D-arabino-heptulosonate 7-phosphate synthetase | D-erythrose 4-phosphate + H2O + phosphoenolpyruvate => 7-phospho-2-dehydro-3-deoxy-D-arabino-heptonic acid + phosphate | cytoplasm | - | ARO3 [YDR035W] or ARO4 [YBR249C] | -
3-deoxy-D-arabino-heptulosonate 7-phosphate synthetase | D-erythrose 4-phosphate + H2O + phosphoenolpyruvate => 7-phospho-2-dehydro-3-deoxy-D-arabino-heptonic acid + phosphate | cytoplasm | - | ARO4 [YBR249C] or ARO3 [YDR035W] | -
3-dehydroquinate synthase | 7-phospho-2-dehydro-3-deoxy-D-arabino-heptonic acid => 3-dehydroquinate + phosphate | cytoplasm | - | ARO1 [YDR127W] | -
3-dehydroquinate dehydratase | 3-dehydroquinate => 3-dehydroshikimate + H2O | cytoplasm | - | ARO1 [YDR127W] | -
shikimate dehydrogenase | 3-dehydroshikimate + H+ + NADPH => NADP(+) + shikimate | cytoplasm | - | ARO1 [YDR127W] | -
prephenate dehydrogenase (NADP) | NADP(+) + prephenate => 3-(4-hydroxyphenyl)pyruvate + carbon dioxide + NADPH | cytoplasm | - | TYR1 [YBR166C] | -
tyrosine transaminase | 3-(4-hydroxyphenyl)pyruvate + L-alanine <=> L-tyrosine + pyruvate | cytoplasm | - | ARO9 [YHR137W] | -
phenylalanine transaminase | L-phenylalanine + pyruvate <=> keto-phenylpyruvate + L-alanine | cytoplasm | - | ARO9 [YHR137W] | -
phenylalanine transaminase | 2-oxoglutarate + L-phenylalanine <=> keto-phenylpyruvate + L-glutamate | cytoplasm | - | ARO8 [YGL202W] | -
tryptophan transaminase | keto-phenylpyruvate + L-tryptophan => indole-3-pyruvate + L-phenylalanine | cytoplasm | - | ARO9 [YHR137W] | -
shikimate kinase | ATP + shikimate => 3-phosphoshikimic acid + ADP + H+ | cytoplasm | - | ARO1 [YDR127W] | -
3-phosphoshikimate 1-carboxyvinyltransferase | 3-phosphoshikimic acid + phosphoenolpyruvate => 5-O-(1-carboxyvinyl)-3-phosphoshikimic acid + phosphate | cytoplasm | - | ARO1 [YDR127W] | -
chorismate synthase | 5-O-(1-carboxyvinyl)-3-phosphoshikimic acid => chorismate + phosphate | cytoplasm | - | ARO2 [YGL148W] | -
anthranilate synthase | chorismate + L-glutamine => anthranilate + H+ + L-glutamate + pyruvate | cytoplasm | - | TRP2 [YER090W] and TRP3 [YKL211C] | -
anthranilate phosphoribosyltransferase | anthranilate + PRPP => diphosphate + N-(5-phospho-beta-D-ribosyl)anthranilate | cytoplasm | - | TRP4 [YDR354W] | -
phosphoribosylanthranilate isomerase | N-(5-phospho-beta-D-ribosyl)anthranilate => 1-(2-carboxyphenylamino)-1-deoxy-D-ribulose 5-phosphate | cytoplasm | - | TRP1 [YDR007W] | -
indole-3-glycerol-phosphate synthase | 1-(2-carboxyphenylamino)-1-deoxy-D-ribulose 5-phosphate + H+ => 1-C-(indol-3-yl)glycerol 3-phosphate + carbon dioxide + H2O | cytoplasm | - | TRP3 [YKL211C] | -
tryptophan synthase (indoleglycerol phosphate) | 1-C-(indol-3-yl)glycerol 3-phosphate + L-serine => glyceraldehyde 3-phosphate + H2O + L-tryptophan | cytoplasm | - | TRP5 [YGL026C] | -
tryptophan transaminase | 2-oxoglutarate + L-tryptophan => indole-3-pyruvate + L-glutamate | cytoplasm | - | ARO8 [YGL202W] | -
chorismate mutase | chorismate => prephenate | cytoplasm | - | ARO7 [YPR060C] | -
prephenate dehydratase | H+ + prephenate => carbon dioxide + H2O + keto-phenylpyruvate | cytoplasm | - | PHA2 [YNL316C] | -